AGORA2 Staphylococcus aureus A8115: Tetrahydrobiopterin metabolism
Organism: Staphylococcus aureus A8115
3 reactions and 2 genes.

1. 6, 7-Dihydropteridine Reductase (DHPR), EC 1.5.1.34
   6,7-dihydrobiopterin + H+ + NADH -> NAD+ + 5,6,7,8-tetrahydrobiopterin  (cytosol)
   Genes: SAJG_RS09115
   MetaNetX MNXR97436

2. GTP Cyclohydrolase I (GTPCI), EC 3.5.4.16
   GTP + H2O -> 7,8-dihydroneopterin 3-triphosphate(4-) + Formate + H+  (cytosol)
   Genes: 553573.3.492_2.peg
   Rhea 17476; KEGG R00424; MetaNetX MNXR100453

3. NADPH:6, 7-Dihydropteridine Oxidoreductase Ec:1.5.1.34 (r0398)
   6,7-dihydrobiopterin + H+ + NADPH -> NADP+ + 5,6,7,8-tetrahydrobiopterin  (cytosol)
   Genes: SAJG_RS09115
   MetaNetX MNXR105334